# De Novo Triacylglycerol Biosynthesis TG(22:0/15:0/i-22:0) (SMP0106119, PW107160)

Organism: Rattus norvegicus
Category: Metabolic

## Reactions and transport
1. NADH + Dihydroxyacetone phosphate + Hydrogen Ion => NAD + Glycerol 3-phosphate; catalysed by Glycerol-3-phosphate dehydrogenase [NAD(+)], cytoplasmic (Gpd1l)
2. Docosanoyl-CoA + Glycerol 3-phosphate => Coenzyme A + LPA(22:0/0:0); catalysed by Glycerol-3-phosphate acyltransferase 2, mitochondrial (Gpat2)
3. Transport: LPA(22:0/0:0) [Mitochondrial Outer Membrane] => LPA(22:0/0:0) [Endoplasmic Reticulum Membrane]
4. Pentadecanoyl-CoA + LPA(22:0/0:0) => Coenzyme A + PA(22:0/15:0); catalysed by 1-acylglycerol-3-phosphate O-acyltransferase 1
5. Water + PA(22:0/15:0) => DG(22:0/15:0/0:0) + Phosphate; catalysed by Lipin 2
6. DG(22:0/15:0/0:0) + Isodocosanoyl-CoA => Coenzyme A + TG(22:0/15:0/i-22:0); catalysed by Diacylglycerol O-acyltransferase (Dgat1)

## Linked pathways
Glycolysis via Dihydroxyacetone phosphate

## Proteins
Glycerol-3-phosphate dehydrogenase [NAD(+)] (Gpd1l, D3ZAP9); Glycerol-3-phosphate acyltransferase 2, mitochondrial (Gpat2, D3ZI76); 1-acylglycerol-3-phosphate O-acyltransferase 1; Lipin 2; Diacylglycerol O-acyltransferase 1 (Dgat1, Q9ERM3)

## Metabolites
Coenzyme A; DG(22:0/15:0/0:0); Dihydroxyacetone phosphate; Docosanoyl-CoA; Glycerol 3-phosphate; Hydrogen Ion; Isodocosanoyl-CoA; LPA(22:0/0:0); NAD; NADH; PA(22:0/15:0); Pentadecanoyl-CoA; Phosphate; TG(22:0/15:0/i-22:0); Water

## Description
A triglyceride (TG, triacylglycerol, TAG, or triacylglyceride) is an ester derived from glycerol and three fatty acids. Triglycerides are the main constituents of body fat in humans and other animals, as well as vegetable fat. They are also present in the blood to enable the bidirectional transference of adipose fat and blood glucose from the liver, and are a major component of human skin oils (Wikipedia). De novo biosynthesis of triglycerides is also known as the phosphatidic acid pathway, and it is mainly associated with the liver and adipose tissue. All membrane-localized enzymes are coloured dark green in the image. First, dihydroxyacetone phosphate (or glycerone phosphate) from glycolysis is used by the cytosolic enzyme glycerol-3-phosphate dehydrogenase [NAD(+)] to synthesize sn-glycerol 3-phosphate. Second, the mitochondrial outer membrane enzyme glycerol-3-phosphate acyltransferase esterifies an acyl-group to the sn-1 position of sn-glycerol 3-phosphate to form 1-acyl-sn-glycerol 3-phosphate (lysophosphatidic acid or LPA). The next three steps are localized to the endoplasmic reticulum membrane. The enzyme 1-acyl-sn-glycerol-3-phosphate acyltransferase converts LPA into phosphatidic acid (1,2-diacyl-sn-glycerol 3-phosphate) by esterifying an acyl-group to the sn-2 position of the glycerol backbone. Next, magnesium-dependent phosphatidate phosphatase catalyzes the conversion of phosphatidic acid into diacylglycerol. Last, the enzyme diacylglycerol O-acyltransferase synthesizes triacylglycerol from diacylglycerol and a fatty acyl-CoA.